One subsystem of 2702.191 (emmamglass/bacterialvaginosis_interactions), a genome-scale metabolic model of Gardnerella vaginalis: 11 reactions and 12 genes.
The model file names no subsystems; reactions are grouped by the subsystem or pathway that their identifiers have in BiGG, VMH, KEGG or MetaCyc, so a group may be only a fragment of its pathway.
Identifiers like bph:Bphy_6284 are KEGG genes, often of other species, which seem to stand in for this genome's matching genes.

- Creatine + H2O => Urea + Sarcosine in the cytosol. Creatine amidinohydrolase (EC 3.5.3.3), encoded by bph:Bphy_6284.
- L-Aspartate + ATP <=> 4-Phospho-L-aspartate + ADP in the cytosol. Aspartate Kinase (EC 2.7.2.4), encoded by blo:BL0493 or gvg:HMPREF0421_20042.
- NADPH + H+ + 4-Phospho-L-aspartate <=> L-Aspartate4-semialdehyde + NADP + Phosphate in the cytosol. Aspartate-Semialdehyde Dehydrogenase (EC 1.2.1.11), encoded by kci:CKCE_0405 or gvg:HMPREF0421_20040.
- L-Homoserine + NAD <=> NADH + H+ + L-Aspartate4-semialdehyde in the cytosol. Homoserine Dehydrogenase (EC 1.1.1.3), encoded by gvg:HMPREF0421_20315.
- NADP + L-Homoserine <=> NADPH + H+ + L-Aspartate4-semialdehyde in the cytosol. Homoserine Dehydrogenase (EC 1.1.1.3), encoded by gvg:HMPREF0421_20315.
- Ectoine + H2O <=> (2S)-2-acetamido-4-aminobutanoate in the cytosol. R09800 (EC 3.5.4.44), encoded by rsq:Rsph17025_3177.
- phosphoserine + H2O => Phosphate + L-Serine in the cytosol. L-O-Phosphoserine phosphohydrolase (EC 3.1.3.3), encoded by gvh:HMPREF9231_0776.
- L-Serine => Pyruvate + NH3 in the cytosol. L-Serine Ammonia-Lyase (EC 4.2.1.13, 4.3.1.17, 4.3.1.19), encoded by gvg:HMPREF0421_20456.
- Indoleglycerol phosphate + L-Serine <=> L-Tryptophan + H2O + Glyceraldehyde3-phosphate in the cytosol. L-Serine Hydro-Lyase [Adding 1-C-(Indol-3-Yl)Glycerol 3-Phosphate; L-Tryptophan And Glyceraldehyde-3-Phosphate-Forming] (EC 4.2.1.20), no gene assigned.
- ATP + L-Homoserine => ADP + H+ + O-Phospho-L-homoserine in the cytosol. ATP:L-homoserine O-phosphotransferase (EC 2.7.1.39), encoded by gvg:HMPREF0421_20316 or gvg:HMPREF0421_20507.
- O-Phospho-L-homoserine + H2O => L-Threonine + Phosphate in the cytosol. O-Phospho-L-homoserine phospho-lyase (adding water) (EC 4.2.3.1, 4.2.99.2), encoded by gvh:HMPREF9231_0704.

Genes: gvh:HMPREF9231_0704, bph:Bphy_6284, blo:BL0493, gvg:HMPREF0421_20042, gvg:HMPREF0421_20456, kci:CKCE_0405, gvg:HMPREF0421_20040, rsq:Rsph17025_3177, gvg:HMPREF0421_20315, gvh:HMPREF9231_0776, gvg:HMPREF0421_20316, gvg:HMPREF0421_20507

Subsystem: Glycine, serine and threonine metabolism